Path2Models BMID000000140385: Ascorbate and aldarate metabolism
Organism: Anaeromyxobacter dehalogenans (strain 2CP-1 / ATCC BAA-258)
1 reaction and 6 genes.
The model assigns no subsystems; reactions are grouped by the KEGG pathway of their KEGG reaction, so a group may be only a fragment of its pathway. Arrows are two-way because the pipeline did not curate directions.

1. UDP-glucose:NAD+ 6-oxidoreductase (MNXR24865_i), EC 1.1.1.22
   H2O + UDP-D-glucose(2-) + 2 NAD(+) <-> 3 H(+) + 2 NADH(2-) + UDP-alpha-D-glucuronate(3-)  (intracellular)
   Genes: A2cp1_1185 or A2cp1_4460 or MetaCyc_GH35_1193_MONOMER or MetaCyc_GH35_1496_MONOMER or MetaCyc_GH35_4507_MONOMER or MetaCyc_GH35_4516_MONOMER

Genes: A2cp1_1185, A2cp1_4460, MetaCyc_GH35_1193_MONOMER, MetaCyc_GH35_1496_MONOMER, MetaCyc_GH35_4507_MONOMER, MetaCyc_GH35_4516_MONOMER